One subsystem of ECOR50_model (tsuruubi/ECORMA), a genome-scale metabolic model of an organism or community that the file does not name: 357 reactions and 340 genes (part 2 of 3).
The model file names no subsystems; reactions are grouped by the subsystem or pathway that their identifiers have in BiGG, VMH, KEGG or MetaCyc, so a group may be only a fragment of its pathway.

reaction | equation | compartment | EC | gene rule | PMID
4-aminobutyrate transport in via proton symport (periplasm) | 4-Aminobutanoate [periplasm] + H+ [periplasm] => 4-Aminobutanoate [cytosol] + H+ [cytosol] | several | - | ECOR50_cds_4200 | -
L-glutamate transport via proton symport, reversible (periplasm) | L-Glutamate [periplasm] + H+ [periplasm] => L-Glutamate [cytosol] + H+ [cytosol] | several | - | ECOR50_cds_3887 | -
Na+/glutamate symport (periplasm) | L-Glutamate [periplasm] + Sodium [periplasm] => L-Glutamate [cytosol] + Sodium [cytosol] | several | - | ECOR50_cds_2832 | -
Glyceraldehyde facilitated diffusion (periplasm) | D-Glyceraldehyde [periplasm] <=> D-Glyceraldehyde [cytosol] | several | - | ECOR50_cds_2556 | -
Sn-Glycerol 2-phosphate transport via ABC system (periplasm) | ATP [cytosol] + Glycerol 2-phosphate [periplasm] + H2O [cytosol] => ADP [cytosol] + Glycerol 2-phosphate [cytosol] + H+ [cytosol] + Phosphate [cytosol] | several | - | ECOR50_cds_1283 and ECOR50_cds_1284 and ECOR50_cds_1285 and ECOR50_cds_1286 | -
Sn-Glycerol 3-phosphate transport via ABC system (periplasm) | ATP [cytosol] + Glycerol 3-phosphate [periplasm] + H2O [cytosol] => ADP [cytosol] + Glycerol 3-phosphate [cytosol] + H+ [cytosol] + Phosphate [cytosol] | several | 3.6.3.20 | ECOR50_cds_1897 or (ECOR50_cds_1283 and ECOR50_cds_1284 and ECOR50_cds_1285 and ECOR50_cds_1286) | -
Glycerol-3-phosphate : phosphate antiporter (periplasm) | Glycerol 3-phosphate [periplasm] + Phosphate [cytosol] => Glycerol 3-phosphate [cytosol] + Phosphate [periplasm] | several | - | ECOR50_cds_0544 | -
D-glycerate transport via proton symport, reversible (periplasm) | (R)-Glycerate [periplasm] + H+ [periplasm] => (R)-Glycerate [cytosol] + H+ [cytosol] | several | - | ECOR50_cds_2947 or ECOR50_cds_4173 | -
Glycolate transport via proton symport, reversible (periplasm) | Glycolate [periplasm] + H+ [periplasm] => Glycolate [cytosol] + H+ [cytosol] | several | - | ECOR50_cds_1135 or ECOR50_cds_2880 | -
Glycolate transport via sodium symport (periplasm) | Glycolate [periplasm] + Sodium [periplasm] => Glycolate [cytosol] + Sodium [cytosol] | several | - | ECOR50_cds_3899 | -
Glycerol transport via channel (periplasm) | Glycerol [cytosol] <=> Glycerol [periplasm] | several | - | ECOR50_cds_2556 (can also be spontaneous) | -
Guanine transport in via proton symport (periplasm) | Guanine [periplasm] + H+ [periplasm] => Guanine [cytosol] + H+ [cytosol] | several | - | ECOR50_cds_2831 | -
Guanine transport via diffusion (periplasm) | Guanine [periplasm] <=> Guanine [cytosol] | several | - | ECOR50_cds_0949 or ECOR50_cds_3902 | -
H2O transport via diffusion (periplasm) | H2O [periplasm] <=> H2O [cytosol] | several | - | ECOR50_cds_1629 (can also be spontaneous) | -
Hydrogen transport diffusion (periplasm) | Hydrogen [periplasm] <=> Hydrogen [cytosol] | several | - | none (spontaneous) | -
3-hydroxycinnamic acid transport via proton symport, reversible (periplasm) | 3-hydroxycinnamic acid [periplasm] + H+ [periplasm] => 3-hydroxycinnamic acid [cytosol] + H+ [cytosol] | several | - | ECOR50_cds_1797 | -
Hexanoate transport via proton symport, reversible (periplasm) | H+ [periplasm] + Hexanoate (n-C6:0) [periplasm] => H+ [cytosol] + Hexanoate (n-C6:0) [cytosol] | several | - | ECOR50_cds_0561 | -
Mercury  Hg2  transport via diffusion  periplasm to cytoplasm | Mercury charged 2 [periplasm] => Mercury charged 2 [cytosol] | several | - | - | -
L-histidine transport via ABC system (periplasm) | ATP [cytosol] + H2O [cytosol] + L-Histidine [periplasm] => ADP [cytosol] + H+ [cytosol] + L-Histidine [cytosol] + Phosphate [cytosol] | several | 3.6.3.21 | (ECOR50_cds_0476 and ECOR50_cds_0477 and ECOR50_cds_0478 and ECOR50_cds_0479) or (ECOR50_cds_2654 and ECOR50_cds_2655 and ECOR50_cds_2656 and ECOR50_cds_2657) | -
L-histidine reversible transport via proton symport (periplasm) | H+ [periplasm] + L-Histidine [periplasm] => H+ [cytosol] + L-Histidine [cytosol] | several | - | ECOR50_cds_0724 or ECOR50_cds_1307 | -
L-homoserineserine efflux via proton symport | H+ [periplasm] + L-Homoserine [cytosol] => H+ [cytosol] + L-Homoserine [periplasm] | several | - | ECOR50_cds_2723 or ECOR50_cds_4140 | -
3-(3-hydroxyphenyl)propionate transport via proton symport, reversible (periplasm) | 3-(3-hydroxy-phenyl)propionate [periplasm] + H+ [periplasm] => 3-(3-hydroxy-phenyl)propionate [cytosol] + H+ [cytosol] | several | - | ECOR50_cds_1797 | -
Hypoxanthine transport (periplasm) | Hypoxanthine [periplasm] <=> Hypoxanthine [cytosol] | several | - | ECOR50_cds_0949 or ECOR50_cds_3902 | -
Isocitrate transport periplasm | Isocitrate [periplasm] => Isocitrate [cytosol] | several | - | - | -
L-idonate transport via proton symport, reversible (periplasm) | H+ [periplasm] + L-Idonate [periplasm] => H+ [cytosol] + L-Idonate [cytosol] | several | 3.6.3 | ECOR50_cds_4327 | -
Indole transport via proton symport, irreversible (periplasm) | H+ [periplasm] + Indole [periplasm] => H+ [cytosol] + Indole [cytosol] | several | - | ECOR50_cds_3371 or (ECOR50_cds_1059 and ECOR50_cds_3371) or (ECOR50_cds_2650 and ECOR50_cds_3371) or (ECOR50_cds_3371 and ECOR50_cds_3372) or (ECOR50_cds_3822 and ECOR50_cds_4316) or (ECOR50_cds_1059 and ECOR50_cds_2650 and ECOR50_cds_3371) | -
Indole transport via proton symport, reversible (periplasm) | H+ [periplasm] + Indole [periplasm] => H+ [cytosol] + Indole [cytosol] | several | - | ECOR50_cds_4620 | -
Na+/myo-inositol symporter (periplasm) | Myo-Inositol [periplasm] + Sodium [periplasm] => Myo-Inositol [cytosol] + Sodium [cytosol] | several | - | ECOR50_cds_4025 | -
Isethionate transport via ABC system (periplasm) | ATP [cytosol] + H2O [cytosol] + Isethionic acid [periplasm] => ADP [cytosol] + H+ [cytosol] + Isethionic acid [cytosol] + Phosphate [cytosol] | several | - | ECOR50_cds_2184 or ECOR50_cds_2186 or (ECOR50_cds_2183 and ECOR50_cds_2186) or (ECOR50_cds_2184 and ECOR50_cds_2186) or (ECOR50_cds_2183 and ECOR50_cds_2184 and ECOR50_cds_2186) or (ECOR50_cds_4541 and ECOR50_cds_4542 and ECOR50_cds_4543) | -
L-alanyl-D-glutamate transport in via proton symport (periplasm) | L-alanine-D-glutamate [periplasm] + H+ [periplasm] => L-alanine-D-glutamate [cytosol] + H+ [cytosol] | several | - | ECOR50_cds_0319 or ECOR50_cds_3124 or ECOR50_cds_3249 | -
L-alanyl-L-glutamate transport in via proton symport (periplasm) | L-alanine-L-glutamate [periplasm] + H+ [periplasm] => L-alanine-L-glutamate [cytosol] + H+ [cytosol] | several | - | ECOR50_cds_0319 or ECOR50_cds_3124 or ECOR50_cds_3249 | -
Lipoate transport via proton symport (periplasm) | H+ [periplasm] + Lipoate [periplasm] => H+ [cytosol] + Lipoate [cytosol] | several | - | - | -
L-Lyxose transport via proton symport (periplasm) | H+ [periplasm] + L-Lyxose [periplasm] => H+ [cytosol] + L-Lyxose [cytosol] | several | - | ECOR50_cds_2536 | -
L-lactate reversible transport via proton symport (periplasm) | H+ [periplasm] + L-Lactate [periplasm] => H+ [cytosol] + L-Lactate [cytosol] | several | - | ECOR50_cds_1135 or ECOR50_cds_2880 | -
D-Malate transport via proton symport (2 H) (periplasm) | 2 H+ [periplasm] + D-Malate [periplasm] => 2 H+ [cytosol] + D-Malate [cytosol] | several | - | ECOR50_cds_2168 | -
Maltohexaose transport via ABC system (periplasm) | ATP [cytosol] + H2O [cytosol] + Maltohexaose [periplasm] => ADP [cytosol] + H+ [cytosol] + Maltohexaose [cytosol] + Phosphate [cytosol] | several | - | (ECOR50_cds_0195 and ECOR50_cds_4484) or (ECOR50_cds_4484 and ECOR50_cds_4485 and ECOR50_cds_4486 and ECOR50_cds_4488) | -
Maltopentaose transport via ABC system (periplasm) | ATP [cytosol] + H2O [cytosol] + Maltopentaose [periplasm] => ADP [cytosol] + H+ [cytosol] + Maltopentaose [cytosol] + Phosphate [cytosol] | several | - | (ECOR50_cds_0195 and ECOR50_cds_4484) or (ECOR50_cds_4484 and ECOR50_cds_4485 and ECOR50_cds_4486 and ECOR50_cds_4488) | -
Maltotriose transport via ABC system (periplasm) | ATP [cytosol] + H2O [cytosol] + Maltotriose [periplasm] => ADP [cytosol] + H+ [cytosol] + Maltotriose [cytosol] + Phosphate [cytosol] | several | 3.6.3 | (ECOR50_cds_0195 and ECOR50_cds_4484) or (ECOR50_cds_4484 and ECOR50_cds_4485 and ECOR50_cds_4486 and ECOR50_cds_4488) | -
Maltotetraose transport via ABC system (periplasm) | ATP [cytosol] + H2O [cytosol] + Maltotetraose [periplasm] => ADP [cytosol] + H+ [cytosol] + Maltotetraose [cytosol] + Phosphate [cytosol] | several | 3.6.3 | (ECOR50_cds_0195 and ECOR50_cds_4484) or (ECOR50_cds_4484 and ECOR50_cds_4485 and ECOR50_cds_4486 and ECOR50_cds_4488) | -
Maltose transport via ABC system (periplasm) | ATP [cytosol] + H2O [cytosol] + Maltose [periplasm] => ADP [cytosol] + H+ [cytosol] + Maltose [cytosol] + Phosphate [cytosol] | several | 3.6.3.19 | (ECOR50_cds_0195 and ECOR50_cds_4484) or (ECOR50_cds_4484 and ECOR50_cds_4485 and ECOR50_cds_4486 and ECOR50_cds_4488) | -
Malate transport via proton symport (2 H) (periplasm) | 2 H+ [periplasm] + L-Malate [periplasm] => 2 H+ [cytosol] + L-Malate [cytosol] | several | - | ECOR50_cds_2168 | -
Malate transport via proton symport (3 H) (periplasm) | 3 H+ [periplasm] + L-Malate [periplasm] => 3 H+ [cytosol] + L-Malate [cytosol] | several | - | ECOR50_cds_3116 or ECOR50_cds_5224 | -
Mannose-6-phosphate transport via phosphate antiport (periplasm) | D-Mannose 6-phosphate [periplasm] + 2 Phosphate [cytosol] => D-Mannose 6-phosphate [cytosol] + 2 Phosphate [periplasm] | several | - | ECOR50_cds_4007 | -
Methanol reversible transport via diffusion (periplasm) | Methanol [periplasm] <=> Methanol [cytosol] | several | - | none (spontaneous) | -
D-methionine transport via ABC system (periplasm) | ATP [cytosol] + H2O [cytosol] + D-Methionine [periplasm] => ADP [cytosol] + H+ [cytosol] + D-Methionine [cytosol] + Phosphate [cytosol] | several | - | ECOR50_cds_1297 or (ECOR50_cds_0633 and ECOR50_cds_0635) or (ECOR50_cds_0634 and ECOR50_cds_1297) or (ECOR50_cds_0633 and ECOR50_cds_0634 and ECOR50_cds_0635) | -
1-O-methyl-Beta-D-glucuronate transport via proton symport (periplasm) | H+ [periplasm] + 1-O-methyl-Beta-D-glucuronate [periplasm] => H+ [cytosol] + 1-O-methyl-Beta-D-glucuronate [cytosol] | several | - | ECOR50_cds_0340 | -
L-methionine S-oxide transport via ABC system (periplasm) | ATP [cytosol] + H2O [cytosol] + L-Methionine Sulfoxide [periplasm] => ADP [cytosol] + H+ [cytosol] + L-Methionine Sulfoxide [cytosol] + Phosphate [cytosol] | several | - | - | -
L-methionine R-oxide transport via ABC system (periplasm) | ATP [cytosol] + H2O [cytosol] + L-methionine-R-sulfoxide [periplasm] => ADP [cytosol] + H+ [cytosol] + L-methionine-R-sulfoxide [cytosol] + Phosphate [cytosol] | several | - | - | -
Magnesium transport in via proton symport (periplasm) | H+ [periplasm] + Magnesium [periplasm] => H+ [cytosol] + Magnesium [cytosol] | several | - | ECOR50_cds_1862 | -
Methanesulfonate transport via ABC system (periplasm) | ATP [cytosol] + H2O [cytosol] + Methanesulfonate [periplasm] => ADP [cytosol] + H+ [cytosol] + Methanesulfonate [cytosol] + Phosphate [cytosol] | several | - | ECOR50_cds_2184 or ECOR50_cds_2186 or (ECOR50_cds_2183 and ECOR50_cds_2186) or (ECOR50_cds_2184 and ECOR50_cds_2186) or (ECOR50_cds_2183 and ECOR50_cds_2184 and ECOR50_cds_2186) | -
Passive diffusion | M-Xylene [periplasm] <=> M-Xylene [cytosol] | several | - | - | -
Nicotinic acid uptake (periplasm) | Nicotinate [periplasm] => Nicotinate [cytosol] | several | - | - | -
Ammonia transport out via proton antiport | H+ [periplasm] + Ammonium [cytosol] => H+ [cytosol] + Ammonium [periplasm] | several | - | ECOR50_cds_3513 | -
NMN permease (periplasm) | NMN [periplasm] => NMN [cytosol] | several | - | ECOR50_cds_2659 | -
Nitrate transport in via proton symport (periplasm) | H+ [periplasm] + Nitrate [periplasm] => H+ [cytosol] + Nitrate [cytosol] | several | - | ECOR50_cds_3707 | -
Oxaloacetate transport via proton symport 2 H  periplasm | 2 H+ [periplasm] + Oxaloacetate [periplasm] => 2 H+ [cytosol] + Oxaloacetate [cytosol] | several | - | ECOR50_cds_2168 | -
Orotate transport via proton symport (2 H) (periplasm) | 2 H+ [periplasm] + Orotate [periplasm] => 2 H+ [cytosol] + Orotate [cytosol] | several | - | ECOR50_cds_2168 | -
Phosphatidate transport via ABC system (n-C12:0, periplasm) | ATP [cytosol] + H2O [cytosol] + 1,2-didodecanoyl-sn-glycerol 3-phosphate [cytosol] => ADP [cytosol] + H+ [cytosol] + 1,2-didodecanoyl-sn-glycerol 3-phosphate [periplasm] + Phosphate [cytosol] | several | - | ECOR50_cds_1666 or ECOR50_cds_3808 | -
Phosphatidate transport via ABC system (n-C14:0, periplasm) | ATP [cytosol] + H2O [cytosol] + 1,2-ditetradecanoyl-sn-glycerol 3-phosphate [cytosol] => ADP [cytosol] + H+ [cytosol] + 1,2-ditetradecanoyl-sn-glycerol 3-phosphate [periplasm] + Phosphate [cytosol] | several | - | ECOR50_cds_1666 or ECOR50_cds_3808 | -
Phosphatidate transport via ABC system (n-C14:1, periplasm) | ATP [cytosol] + H2O [cytosol] + 1,2-ditetradec-7-enoyl-sn-glycerol 3-phosphate [cytosol] => ADP [cytosol] + H+ [cytosol] + 1,2-ditetradec-7-enoyl-sn-glycerol 3-phosphate [periplasm] + Phosphate [cytosol] | several | - | ECOR50_cds_1666 or ECOR50_cds_3808 | -
Phosphatidate transport via ABC system (n-C16:0, periplasm) | ATP [cytosol] + H2O [cytosol] + 1,2-dihexadecanoyl-sn-glycerol 3-phosphate [cytosol] => ADP [cytosol] + H+ [cytosol] + 1,2-dihexadecanoyl-sn-glycerol 3-phosphate [periplasm] + Phosphate [cytosol] | several | - | ECOR50_cds_1666 or ECOR50_cds_3808 | -
Phosphatidate transport via ABC system (n-C16:1, periplasm) | ATP [cytosol] + H2O [cytosol] + 1,2-dihexadec-9-enoyl-sn-glycerol 3-phosphate [cytosol] => ADP [cytosol] + H+ [cytosol] + 1,2-dihexadec-9-enoyl-sn-glycerol 3-phosphate [periplasm] + Phosphate [cytosol] | several | - | ECOR50_cds_1666 or ECOR50_cds_3808 | -
Phosphatidate transport via ABC system (n-C18:0, periplasm) | ATP [cytosol] + H2O [cytosol] + 1,2-dioctadecanoyl-sn-glycerol 3-phosphate [cytosol] => ADP [cytosol] + H+ [cytosol] + 1,2-dioctadecanoyl-sn-glycerol 3-phosphate [periplasm] + Phosphate [cytosol] | several | - | ECOR50_cds_1666 or ECOR50_cds_3808 | -
Phosphatidate transport via ABC system (n-C18:1, periplasm) | ATP [cytosol] + H2O [cytosol] + 1,2-dioctadec-11-enoyl-sn-glycerol 3-phosphate [cytosol] => ADP [cytosol] + H+ [cytosol] + 1,2-dioctadec-11-enoyl-sn-glycerol 3-phosphate [periplasm] + Phosphate [cytosol] | several | - | ECOR50_cds_1666 or ECOR50_cds_3808 | -
Phosphatidylethanolamine transport via ABC system (n-C12:0, periplasm) | ATP [cytosol] + H2O [cytosol] + Phosphatidylethanolamine (didodecanoyl, n-C12:0) [cytosol] => ADP [cytosol] + H+ [cytosol] + Phosphatidylethanolamine (didodecanoyl, n-C12:0) [periplasm] + Phosphate [cytosol] | several | - | ECOR50_cds_1666 or ECOR50_cds_3808 | -
Phosphatidylethanolamine transport via ABC system (n-C14:0, periplasm) | ATP [cytosol] + H2O [cytosol] + Phosphatidylethanolamine (ditetradecanoyl, n-C14:0) [cytosol] => ADP [cytosol] + H+ [cytosol] + Phosphatidylethanolamine (ditetradecanoyl, n-C14:0) [periplasm] + Phosphate [cytosol] | several | - | ECOR50_cds_1666 or ECOR50_cds_3808 | -
Phosphatidylethanolamine transport via ABC system (n-C14:1, periplasm) | ATP [cytosol] + H2O [cytosol] + Phosphatidylethanolamine (ditetradec-7-enoyl, n-C14:1) [cytosol] => ADP [cytosol] + H+ [cytosol] + Phosphatidylethanolamine (ditetradec-7-enoyl, n-C14:1) [periplasm] + Phosphate [cytosol] | several | - | ECOR50_cds_1666 or ECOR50_cds_3808 | -
Phosphatidylethanolamine transport via ABC system (n-C16:0, periplasm) | ATP [cytosol] + H2O [cytosol] + Phosphatidylethanolamine (dihexadecanoyl, n-C16:0) [cytosol] => ADP [cytosol] + H+ [cytosol] + Phosphatidylethanolamine (dihexadecanoyl, n-C16:0) [periplasm] + Phosphate [cytosol] | several | - | ECOR50_cds_1666 or ECOR50_cds_3808 | -
Phosphatidylethanolamine transport via ABC system (n-C16:1, periplasm) | ATP [cytosol] + H2O [cytosol] + Phosphatidylethanolamine (dihexadec-9enoyl, n-C16:1) [cytosol] => ADP [cytosol] + H+ [cytosol] + Phosphatidylethanolamine (dihexadec-9enoyl, n-C16:1) [periplasm] + Phosphate [cytosol] | several | - | ECOR50_cds_1666 or ECOR50_cds_3808 | -
Phosphatidylethanolamine transport via ABC system (n-C18:0, periplasm) | ATP [cytosol] + H2O [cytosol] + Phosphatidylethanolamine (dioctadecanoyl, n-C18:0) [cytosol] => ADP [cytosol] + H+ [cytosol] + Phosphatidylethanolamine (dioctadecanoyl, n-C18:0) [periplasm] + Phosphate [cytosol] | several | - | ECOR50_cds_1666 or ECOR50_cds_3808 | -
Phosphatidylethanolamine transport via ABC system (n-C18:1, periplasm) | ATP [cytosol] + H2O [cytosol] + Phosphatidylethanolamine (dioctadec-11-enoyl, n-C18:1) [cytosol] => ADP [cytosol] + H+ [cytosol] + Phosphatidylethanolamine (dioctadec-11-enoyl, n-C18:1) [periplasm] + Phosphate [cytosol] | several | - | ECOR50_cds_1666 or ECOR50_cds_3808 | -
Phosphoenolpyruvate phosphate antiporter periplasm | Phosphoenolpyruvate [periplasm] + Phosphate [cytosol] => Phosphoenolpyruvate [cytosol] + Phosphate [periplasm] | several | - | ECOR50_cds_4752 | -
N-Acetyl-D-glucosamine transport via PEP:Pyr PTS  (periplasm) | N-Acetyl-D-glucosamine [periplasm] + Phosphoenolpyruvate [cytosol] => N-Acetyl-D-glucosamine 6-phosphate [cytosol] + Pyruvate [cytosol] | several | - | ECOR50_cds_0386 or (ECOR50_cds_0385 and ECOR50_cds_0386) or (ECOR50_cds_0384 and ECOR50_cds_0386 and ECOR50_cds_2003) or (ECOR50_cds_0385 and ECOR50_cds_0386 and ECOR50_cds_1337) or (ECOR50_cds_0384 and ECOR50_cds_0385 and ECOR50_cds_0386 and ECOR50_cds_2003) | -
N-acetyl-D-mannosamine transport via PTS  (periplasm) | N-Acetyl-D-mannosamine [periplasm] + Phosphoenolpyruvate [cytosol] => N-Acetyl-D-mannosamine 6-phosphate [cytosol] + Pyruvate [cytosol] | several | - | (ECOR50_cds_0386 and ECOR50_cds_4467 and ECOR50_cds_4468 and ECOR50_cds_4469) or (ECOR50_cds_0129 and ECOR50_cds_0130 and ECOR50_cds_0131 and ECOR50_cds_0385 and ECOR50_cds_0386) | -
N-acetylmuramate transport via PEP:Pyr PTS (periplasm) | N-Acetylmuramate [periplasm] + Phosphoenolpyruvate [cytosol] => N-acetylmuramate 6-phosphate [cytosol] + Pyruvate [cytosol] | several | - | (ECOR50_cds_0384 and ECOR50_cds_0385 and ECOR50_cds_0386) or (ECOR50_cds_0384 and ECOR50_cds_0385 and ECOR50_cds_0386 and ECOR50_cds_2304) | -
Arbutin transport via PEP:Pyr PTS (periplasm) | Arbutin [periplasm] + Phosphoenolpyruvate [cytosol] => Arbutin 6-phosphate [cytosol] + Pyruvate [cytosol] | several | - | (ECOR50_cds_0385 and ECOR50_cds_0386) or (ECOR50_cds_0385 and ECOR50_cds_0386 and ECOR50_cds_2796) or (ECOR50_cds_0385 and ECOR50_cds_0386 and ECOR50_cds_2797) | -
L-ascorbate transport via PEP:Pyr PTS (periplasm) | L-Ascorbate [periplasm] + Phosphoenolpyruvate [cytosol] => L-ascorbate-6-phosphate [cytosol] + Pyruvate [cytosol] | several | - | (ECOR50_cds_0385 and ECOR50_cds_0386 and ECOR50_cds_3188 and ECOR50_cds_3189) or (ECOR50_cds_0385 and ECOR50_cds_0386 and ECOR50_cds_3189 and ECOR50_cds_3190) or (ECOR50_cds_0385 and ECOR50_cds_0386 and ECOR50_cds_3188 and ECOR50_cds_3189 and ECOR50_cds_3190) | -
Cellobiose transport via PEPPyr PTS | Cellobiose [extracellular space] + Phosphoenolpyruvate [cytosol] => 6-Phospho-beta-D-glucosyl-(1,4)-D-glucose [cytosol] + Pyruvate [cytosol] | several | - | ECOR50_cds_3947 or (ECOR50_cds_2591 and ECOR50_cds_3947) or (ECOR50_cds_0385 and ECOR50_cds_0386 and ECOR50_cds_2797) or (ECOR50_cds_0214 and ECOR50_cds_0215 and ECOR50_cds_0216 and ECOR50_cds_0385 and ECOR50_cds_0386) | -
Chitobiose transport via PEP:Pyr PTS (periplasm) | N,N'-diacetylchitobiose [periplasm] + Phosphoenolpyruvate [cytosol] => Diacetylchitobiose-6-phosphate [cytosol] + Pyruvate [cytosol] | several | - | ECOR50_cds_0385 or (ECOR50_cds_0214 and ECOR50_cds_0215 and ECOR50_cds_0216 and ECOR50_cds_0385 and ECOR50_cds_0386) | -
Fructose transport via PEP:Pyr PTS (f6p generating) (periplasm) | D-Fructose [periplasm] + Phosphoenolpyruvate [cytosol] => D-Fructose 6-phosphate [cytosol] + Pyruvate [cytosol] | several | - | (ECOR50_cds_0386 and ECOR50_cds_4467 and ECOR50_cds_4468 and ECOR50_cds_4469) or (ECOR50_cds_0129 and ECOR50_cds_0130 and ECOR50_cds_0131 and ECOR50_cds_0385 and ECOR50_cds_0386) | -
D-fructose transport via PEP:Pyr PTS (periplasm) | D-Fructose [periplasm] + Phosphoenolpyruvate [cytosol] => D-Fructose 1-phosphate [cytosol] + Pyruvate [cytosol] | several | - | (ECOR50_cds_0386 and ECOR50_cds_2825) or (ECOR50_cds_1020 and ECOR50_cds_2825) or (ECOR50_cds_0385 and ECOR50_cds_0386 and ECOR50_cds_2825) or (ECOR50_cds_0385 and ECOR50_cds_0386 and ECOR50_cds_0616 and ECOR50_cds_0618) | -
Galactitol transport via PEP:Pyr PTS (periplasm) | Galactitol [periplasm] + Phosphoenolpyruvate [cytosol] => Galactitol 1-phosphate [cytosol] + Pyruvate [cytosol] | several | - | (ECOR50_cds_0385 and ECOR50_cds_0386) or (ECOR50_cds_0385 and ECOR50_cds_0386 and ECOR50_cds_2413) or (ECOR50_cds_0385 and ECOR50_cds_0386 and ECOR50_cds_2411 and ECOR50_cds_2412) or (ECOR50_cds_0385 and ECOR50_cds_0386 and ECOR50_cds_2411 and ECOR50_cds_2412 and ECOR50_cds_2413) | -
D-glucosamine transport via PEP:Pyr PTS (periplasm) | D-Glucosamine [periplasm] + Phosphoenolpyruvate [cytosol] => D-Glucosamine 6-phosphate [cytosol] + Pyruvate [cytosol] | several | - | (ECOR50_cds_0386 and ECOR50_cds_4467 and ECOR50_cds_4468 and ECOR50_cds_4469) or (ECOR50_cds_0129 and ECOR50_cds_0130 and ECOR50_cds_0131 and ECOR50_cds_0385 and ECOR50_cds_0386) | -
D-glucose transport via PEP:Pyr PTS (periplasm) | D-Glucose [periplasm] + Phosphoenolpyruvate [cytosol] => D-Glucose 6-phosphate [cytosol] + Pyruvate [cytosol] | several | - | (ECOR50_cds_0384 and ECOR50_cds_0386) or (ECOR50_cds_0384 and ECOR50_cds_0385 and ECOR50_cds_0386) or (ECOR50_cds_0384 and ECOR50_cds_0386 and ECOR50_cds_2003) or (ECOR50_cds_0335 and ECOR50_cds_0384 and ECOR50_cds_0385 and ECOR50_cds_0386) or (ECOR50_cds_0384 and ECOR50_cds_0385 and ECOR50_cds_0386 and ECOR50_cds_2003) or (ECOR50_cds_0386 and ECOR50_cds_4467 and ECOR50_cds_4468 and ECOR50_cds_4469) or (ECOR50_cds_0129 and ECOR50_cds_0130 and ECOR50_cds_0131 and ECOR50_cds_0385 and ECOR50_cds_0386) | -
Maltose transport via PEP:Pyr PTS (periplasm) | Maltose [periplasm] + Phosphoenolpyruvate [cytosol] => Maltose 6'-phosphate [cytosol] + Pyruvate [cytosol] | several | - | (ECOR50_cds_0384 and ECOR50_cds_0386) or (ECOR50_cds_0384 and ECOR50_cds_0385 and ECOR50_cds_0386) or (ECOR50_cds_0335 and ECOR50_cds_0384 and ECOR50_cds_0385 and ECOR50_cds_0386) | -
2-O-alpha-mannosyl-D-glycerate transport via PEP:Pyr PTS (periplasm) | 2(alpha-D-Mannosyl)-D-glycerate [periplasm] + Phosphoenolpyruvate [cytosol] => 2(alpha-D-Mannosyl-6-phosphate)-D-glycerate [cytosol] + Pyruvate [cytosol] | several | - | ECOR50_cds_0385 and ECOR50_cds_0386 and ECOR50_cds_3227 | -
D-mannose transport via PEP:Pyr PTS (periplasm) | D-Mannose [periplasm] + Phosphoenolpyruvate [cytosol] => D-Mannose 6-phosphate [cytosol] + Pyruvate [cytosol] | several | - | (ECOR50_cds_0386 and ECOR50_cds_4467 and ECOR50_cds_4468 and ECOR50_cds_4469) or (ECOR50_cds_0129 and ECOR50_cds_0130 and ECOR50_cds_0131 and ECOR50_cds_0385 and ECOR50_cds_0386) | -
Mannitol transport via PEP:Pyr PTS (periplasm) | D-Mannitol [periplasm] + Phosphoenolpyruvate [cytosol] => D-Mannitol 1-phosphate [cytosol] + Pyruvate [cytosol] | several | - | ECOR50_cds_0386 or (ECOR50_cds_0385 and ECOR50_cds_0386 and ECOR50_cds_2092) or (ECOR50_cds_0385 and ECOR50_cds_0386 and ECOR50_cds_0898 and ECOR50_cds_0899) or (ECOR50_cds_0385 and ECOR50_cds_0386 and ECOR50_cds_2808 and ECOR50_cds_2809 and ECOR50_cds_2810) | -
D-sorbitol transport via PEP:Pyr PTS (periplasm) | Phosphoenolpyruvate [cytosol] + D-Sorbitol [periplasm] => Pyruvate [cytosol] + D-Sorbitol 6-phosphate [cytosol] | several | - | (ECOR50_cds_0385 and ECOR50_cds_0386 and ECOR50_cds_2809 and ECOR50_cds_2810) or (ECOR50_cds_0385 and ECOR50_cds_0386 and ECOR50_cds_2808 and ECOR50_cds_2809 and ECOR50_cds_2810) | -
Sucrose transport via PEP:Pyr  (periplasm) | Phosphoenolpyruvate [cytosol] + Sucrose [periplasm] => Pyruvate [cytosol] + Sucrose 6-phosphate [cytosol] | several | - | (ECOR50_cds_0384 and ECOR50_cds_0385 and ECOR50_cds_0386) or (ECOR50_cds_0384 and ECOR50_cds_0385 and ECOR50_cds_0386 and ECOR50_cds_2304) | -
D Tagatose transport via PEPPyr PTS periplasm | Phosphoenolpyruvate [cytosol] + D-Tagatose [periplasm] => Pyruvate [cytosol] + D-Tagatose-1-phosphate [cytosol] | several | - | ECOR50_cds_0385 | -
Trehalose transport via PEP:Pyr PTS (periplasm) | Phosphoenolpyruvate [cytosol] + Trehalose [periplasm] => Pyruvate [cytosol] + Alpha,alpha'-Trehalose 6-phosphate [cytosol] | several | 2.7.1.69 | ECOR50_cds_4028 or (ECOR50_cds_0384 and ECOR50_cds_0386) or (ECOR50_cds_0384 and ECOR50_cds_0385 and ECOR50_cds_0386) or (ECOR50_cds_0384 and ECOR50_cds_0385 and ECOR50_cds_0386 and ECOR50_cds_3848) | -
Phosphatidylglycerol transport via ABC system (n-C12:0, periplasm) | ATP [cytosol] + H2O [cytosol] + Phosphatidylglycerol (didodecanoyl, n-C12:0) [cytosol] => ADP [cytosol] + H+ [cytosol] + Phosphatidylglycerol (didodecanoyl, n-C12:0) [periplasm] + Phosphate [cytosol] | several | - | ECOR50_cds_1666 or ECOR50_cds_3808 | -
Phosphatidylglycerol transport via ABC system (n-C14:0, periplasm) | ATP [cytosol] + H2O [cytosol] + Phosphatidylglycerol (ditetradecanoyl, n-C14:0) [cytosol] => ADP [cytosol] + H+ [cytosol] + Phosphatidylglycerol (ditetradecanoyl, n-C14:0) [periplasm] + Phosphate [cytosol] | several | - | ECOR50_cds_1666 or ECOR50_cds_3808 | -
Phosphatidylglycerol transport via ABC system (n-C14:1, periplasm) | ATP [cytosol] + H2O [cytosol] + Phosphatidylglycerol (ditetradec-7-enoyl, n-C14:1) [cytosol] => ADP [cytosol] + H+ [cytosol] + Phosphatidylglycerol (ditetradec-7-enoyl, n-C14:1) [periplasm] + Phosphate [cytosol] | several | - | ECOR50_cds_1666 or ECOR50_cds_3808 | -
Phosphatidylglycerol transport via ABC system (n-C16:0, periplasm) | ATP [cytosol] + H2O [cytosol] + Phosphatidylglycerol (dihexadecanoyl, n-C16:0) [cytosol] => ADP [cytosol] + H+ [cytosol] + Phosphatidylglycerol (dihexadecanoyl, n-C16:0) [periplasm] + Phosphate [cytosol] | several | - | ECOR50_cds_1666 or ECOR50_cds_3808 | -
Phosphatidylglycerol transport via ABC system (n-C16:1, periplasm) | ATP [cytosol] + H2O [cytosol] + Phosphatidylglycerol (dihexadec-9-enoyl, n-C16:1) [cytosol] => ADP [cytosol] + H+ [cytosol] + Phosphatidylglycerol (dihexadec-9-enoyl, n-C16:1) [periplasm] + Phosphate [cytosol] | several | - | ECOR50_cds_1666 or ECOR50_cds_3808 | -
Phosphatidylglycerol transport via ABC system (n-C18:0, periplasm) | ATP [cytosol] + H2O [cytosol] + Phosphatidylglycerol (dioctadecanoyl, n-C18:0) [cytosol] => ADP [cytosol] + H+ [cytosol] + Phosphatidylglycerol (dioctadecanoyl, n-C18:0) [periplasm] + Phosphate [cytosol] | several | - | ECOR50_cds_1666 or ECOR50_cds_3808 | -
Phosphatidylglycerol transport via ABC system (n-C18:1, periplasm) | ATP [cytosol] + H2O [cytosol] + Phosphatidylglycerol (dioctadec-11-enoyl, n-C18:1) [cytosol] => ADP [cytosol] + H+ [cytosol] + Phosphatidylglycerol (dioctadec-11-enoyl, n-C18:1) [periplasm] + Phosphate [cytosol] | several | - | ECOR50_cds_1666 or ECOR50_cds_3808 | -
Phosphatidylglycerophosphate transport via ABC system (n-C12:0, periplasm) | ATP [cytosol] + H2O [cytosol] + Phosphatidylglycerophosphate (didodecanoyl, n-C12:0) [cytosol] => ADP [cytosol] + H+ [cytosol] + Phosphatidylglycerophosphate (didodecanoyl, n-C12:0) [periplasm] + Phosphate [cytosol] | several | - | ECOR50_cds_1666 or ECOR50_cds_3808 | -
Phosphatidylglycerophosphate transport via ABC system (n-C14:0, periplasm) | ATP [cytosol] + H2O [cytosol] + Phosphatidylglycerophosphate (ditetradecanoyl, n-C14:0) [cytosol] => ADP [cytosol] + H+ [cytosol] + Phosphatidylglycerophosphate (ditetradecanoyl, n-C14:0) [periplasm] + Phosphate [cytosol] | several | - | ECOR50_cds_1666 or ECOR50_cds_3808 | -
Phosphatidylglycerophosphate transport via ABC system (n-C14:1, periplasm) | ATP [cytosol] + H2O [cytosol] + Phosphatidylglycerophosphate (ditetradec-7-enoyl, n-C14:1) [cytosol] => ADP [cytosol] + H+ [cytosol] + Phosphatidylglycerophosphate (ditetradec-7-enoyl, n-C14:1) [periplasm] + Phosphate [cytosol] | several | - | ECOR50_cds_1666 or ECOR50_cds_3808 | -
Phosphatidylglycerophosphate transport via ABC system (n-C16:0, periplasm) | ATP [cytosol] + H2O [cytosol] + Phosphatidylglycerophosphate (dihexadecanoyl, n-C16:0) [cytosol] => ADP [cytosol] + H+ [cytosol] + Phosphatidylglycerophosphate (dihexadecanoyl, n-C16:0) [periplasm] + Phosphate [cytosol] | several | - | ECOR50_cds_1666 or ECOR50_cds_3808 | -
Phosphatidylglycerophosphate transport via ABC system (n-C16:1, periplasm) | ATP [cytosol] + H2O [cytosol] + Phosphatidylglycerophosphate (dihexadec-9-enoyl, n-C16:1) [cytosol] => ADP [cytosol] + H+ [cytosol] + Phosphatidylglycerophosphate (dihexadec-9-enoyl, n-C16:1) [periplasm] + Phosphate [cytosol] | several | - | ECOR50_cds_1666 or ECOR50_cds_3808 | -
Phosphatidylglycerophosphate transport via ABC system (n-C18:0, periplasm) | ATP [cytosol] + H2O [cytosol] + Phosphatidylglycerophosphate (dioctadecanoyl, n-C18:0) [cytosol] => ADP [cytosol] + H+ [cytosol] + Phosphatidylglycerophosphate (dioctadecanoyl, n-C18:0) [periplasm] + Phosphate [cytosol] | several | - | ECOR50_cds_1666 or ECOR50_cds_3808 | -

Subsystem: Transport, Inner Membrane